Membrane Lipid Metabolism in an organism or community that the file does not name
Subsystem of ModelinRefCondition_pre3a (SystemsBioinformatics/cbmpy), a genome-scale metabolic model of an organism or community that the file does not name. It holds 3 reactions.
The model file names no subsystems; reactions are grouped by the subsystem or pathway that their identifiers have in BiGG, VMH, KEGG or MetaCyc, so a group may be only a fragment of its pathway.

reaction | equation | compartment | EC | gene rule | PMID
beta-ketoacyl-ACP synthase | H+ + Malonyl-[acyl-carrier protein] + Acetyl-ACP => CO2 + Acetoacetyl-ACP + acyl carrier protein | cytosol | 2.3.1.-, 2.3.1.179, 2.3.1.180 | - | -
Malonyl-CoA-ACP transacylase | acyl carrier protein + Malonyl-CoA <=> Malonyl-[acyl-carrier protein] + Coenzyme A | cytosol | 2.3.1.-, 2.3.1.0, 2.3.1.39 | - | -
beta-ketoacyl-ACP synthase (2) | H+ + Malonyl-[acyl-carrier protein] + Acetyl-CoA => CO2 + Acetoacetyl-ACP + Coenzyme A | cytosol | 2.3.1.180 | - | -